# De Novo Triacylglycerol Biosynthesis TG(14:1(9Z)/16:0/16:1(9Z)) (SMP0020680, PW021555)

Organism: Homo sapiens
Category: Metabolic

## Steps
1. NADH + Dihydroxyacetone phosphate + Hydrogen Ion => NAD + Glycerol 3-phosphate; catalysed by Glycerol-3-phosphate dehydrogenase [NAD(+)], cytoplasmic (GPD1)
2. Myristoleoyl-CoA + Glycerol 3-phosphate => Coenzyme A + LPA(14:1(9Z)/0:0); catalysed by Glycerol-3-phosphate acyltransferase 1, mitochondrial (GPAM)
3. Palmityl-CoA + LPA(14:1(9Z)/0:0) => Coenzyme A + PA(14:1(9Z)/16:0); catalysed by 1-acyl-sn-glycerol-3-phosphate acyltransferase alpha (AGPAT1)
4. Water + PA(14:1(9Z)/16:0) => Phosphate + DG(14:1(9Z)/16:0/0:0); catalysed by Phosphatidate phosphatase LPIN1 (LPIN1)
5. Palmitoleyl-CoA + DG(14:1(9Z)/16:0/0:0) => Coenzyme A + TG(14:1(9Z)/16:0/16:1(9Z)); catalysed by Diacylglycerol O-acyltransferase 1 (DGAT1)

## Linked pathways
Glycolysis via Dihydroxyacetone phosphate

## Proteins
Glycerol-3-phosphate acyltransferase 1, mitochondrial (GPAM, Q9HCL2); Glycerol-3-phosphate dehydrogenase [NAD(+)], cytoplasmic (GPD1, P21695); 1-acyl-sn-glycerol-3-phosphate acyltransferase alpha (AGPAT1, Q99943); Diacylglycerol O-acyltransferase 1 (DGAT1, O75907); Phosphatidate phosphatase LPIN1 (LPIN1, Q14693)

## Metabolites
Coenzyme A; DG(14:1(9Z)/16:0/0:0); Dihydroxyacetone phosphate; Glycerol 3-phosphate; Hydrogen Ion; LPA(14:1(9Z)/0:0); Myristoleoyl-CoA; NAD; NADH; PA(14:1(9Z)/16:0); Palmitoleyl-CoA; Palmityl-CoA; Phosphate; TG(14:1(9Z)/16:0/16:1(9Z)); Water

## Description
A triglyceride (TG, triacylglycerol, TAG, or triacylglyceride) is an ester derived from glycerol and three fatty acids. Triglycerides are the main constituents of body fat in humans and other animals, as well as vegetable fat. They are also present in the blood to enable the bidirectional transference of adipose fat and blood glucose from the liver, and are a major component of human skin oils. (Wikipedia) De novo biosynthesis of triglycerides is also known as the phosphatidic acid pathway, and it is mainly associated with the liver and adipose tissue. All membrane-localized enzymes are coloured dark green in the image. First, dihydroxyacetone phosphate (or glycerone phosphate) from glycolysis is used by the cytosolic enzyme glycerol-3-phosphate dehydrogenase [NAD(+)] to synthesize sn-glycerol 3-phosphate. Second, the mitochondrial outer membrane enzyme glycerol-3-phosphate acyltransferase esterifies an acyl-group to the sn-1 position of sn-glycerol 3-phosphate to form 1-acyl-sn-glycerol 3-phosphate (lysophosphatidic acid or LPA). The next three steps are localized to the endoplasmic reticulum membrane. The enzyme 1-acyl-sn-glycerol-3-phosphate acyltransferase converts LPA into phosphatidic acid (1,2-diacyl-sn-glycerol 3-phosphate) by esterifying an acyl-group to the sn-2 position of the glycerol backbone. Next, magnesium-dependent phosphatidate phosphatase catalyzes the conversion of phosphatidic acid into diacylglycerol. Last, the enzyme diacylglycerol O-acyltransferase synthesizes triacylglycerol from diacylglycerol and a fatty acyl-CoA.

## References
PMID 18238778, PMID 21873652, PMID 16214399, PMID 8944226, PMID 24549054, PMID 7772607, PMID 14702039, PMID 17974005